Diaphorobacter-nitroreducens (paromita98/RECONSTRUCTION-OF-GENOME-SCALE-METABOLIC-MODEL): adenosine deoxyribonucleotides de novo biosynthesis II
Organism: Diaphorobacter nitroreducens
17 reactions and 2 genes.

- ATP + 2'-Deoxy-5-hydroxymethylcytidine-5'-diphosphate <-> ADP + 2'-Deoxy-5-hydroxymethylcytidine-5'-triphosphate in the cytosol. ATP:2'-deoxy-5-hydroxymethylcytidine-5'-diphosphate phosphotransferase (EC 2.7.4.6), encoded by NZ_CP016278_1_2048995_2048573. KEGG R00139; MetaNetX MNXR106405.
- ATP + UDP <-> ADP + UTP in the cytosol. ATP:UDP phosphotransferase (EC 2.7.4.6), encoded by NZ_CP016278_1_2048995_2048573. KEGG R00156; MetaNetX MNXR101935.
- ATP + GDP <-> ADP + GTP in the cytosol. ATP:GDP phosphotransferase (EC 2.7.4.6), encoded by NZ_CP016278_1_2048995_2048573. KEGG R00330; MetaNetX MNXR96119.
- ATP + NDP <-> ADP + NTP in the cytosol. ATP:nucleoside-diphosphate phosphotransferase (EC 2.7.4.6), encoded by NZ_CP016278_1_2048995_2048573. KEGG R00331; MetaNetX MNXR106478.
- ATP + CDP <-> ADP + CTP in the cytosol. ATP:CDP phosphotransferase (EC 2.7.4.6), encoded by NZ_CP016278_1_2048995_2048573. KEGG R00570; MetaNetX MNXR101936.
- ATP + IDP <-> ADP + ITP in the cytosol. ATP:IDP phosphotransferase (EC 2.7.4.6), encoded by NZ_CP016278_1_2048995_2048573. KEGG R00722; MetaNetX MNXR101941.
- ATP + dTDP <-> ADP + TTP in the cytosol. ATP:dTDP phosphotransferase (EC 2.7.4.6), encoded by NZ_CP016278_1_2048995_2048573. KEGG R02093; MetaNetX MNXR101937.
- ATP + dIDP <-> ADP + dITP in the cytosol. ATP:dIDP phosphotransferase (EC 2.7.4.6), encoded by NZ_CP016278_1_2048995_2048573. KEGG R03530; MetaNetX MNXR101934.
- ATP + dADP <-> ADP + dATP in the cytosol. ATP:dADP phosphotransferase (EC 2.7.4.6), encoded by NZ_CP016278_1_2048995_2048573. KEGG R01137; MetaNetX MNXR101940.
- ATP + dGDP <-> ADP + dGTP in the cytosol. ATP:dGDP phosphotransferase (EC 2.7.4.6), encoded by NZ_CP016278_1_2048995_2048573. KEGG R01857; MetaNetX MNXR96118.
- ATP + dCDP <-> ADP + dCTP in the cytosol. ATP:dCDP phosphotransferase (EC 2.7.4.6), encoded by NZ_CP016278_1_2048995_2048573. KEGG R02326; MetaNetX MNXR101939.
- ATP + dUDP <-> ADP + dUTP in the cytosol. ATP:dUDP phosphotransferase (EC 2.7.4.6), encoded by NZ_CP016278_1_2048995_2048573. KEGG R02331; MetaNetX MNXR101938.
- ADP + trdrd -> H2O + dADP + trdox in the cytosol. 2'-Deoxyadenosine 5'-diphosphate:oxidized-thioredoxin 2'-oxidoreductase (EC 1.17.4.1), encoded by NZ_CP016278_1_3868871_3866058. KEGG R02017; MetaNetX MNXR104060.
- H2O + trdox + 2'-Deoxyribonucleoside diphosphate <-> trdrd + Ribonucleoside diphosphate in the cytosol. 2'-Deoxyribonucleoside diphosphate:oxidized-thioredoxin 2'-oxidoreductase (EC 1.17.4.1), encoded by NZ_CP016278_1_3868871_3866058. KEGG R04294; MetaNetX MNXR108790.
- GDP + trdrd -> H2O + dGDP + trdox in the cytosol. 2'-Deoxyguanosine 5'-diphosphate:oxidized-thioredoxin 2'-oxidoreductase (EC 1.17.4.1), encoded by NZ_CP016278_1_3868871_3866058. KEGG R02019; MetaNetX MNXR104062.
- UDP + trdrd -> H2O + dUDP + trdox in the cytosol. 2'-Deoxyuridine 5'-diphosphate:oxidized-thioredoxin 2'-oxidoreductase (EC 1.17.4.1), encoded by NZ_CP016278_1_3868871_3866058. KEGG R02018; MetaNetX MNXR104066.
- CDP + trdrd -> H2O + dCDP + trdox in the cytosol. 2'-Deoxycytidine diphosphate:oxidized-thioredoxin 2'-oxidoreductase (EC 1.17.4.1), encoded by NZ_CP016278_1_3868871_3866058. KEGG R02024; MetaNetX MNXR104064.